One subsystem of AGORA2 Escherichia coli KTE207, a genome-scale metabolic model of Escherichia coli KTE207, version 2.01: 13 reactions and 15 genes.

1. adenylsuccinate lyase, EC 4.3.2.2
   N6-(1,2-Dicarboxyethyl)-AMP ⇌ AMP + Fumarate  (cytosol)
   Genes: (WP_000423742.1 or A15O_RS13870) or (WP_000423742.1 or A15O_RS13870)

2. adenylosuccinate lyase, EC 4.3.2.2
   (S)-2-[5-Amino-1-(5-phospho-D-ribosyl)imidazole-4-carboxamido]succinate ⇌ 5-Amino-1-(5-Phospho-D-ribosyl)imidazole-4-carboxamide + Fumarate  (cytosol)
   Genes: (A15O_RS13870 or WP_000423742.1) or (WP_000423742.1 or A15O_RS13870)

3. Phosphoribosylaminoimidazolecarboxamide Formyltransferase, EC 2.1.2.3
   10-Formyltetrahydrofolate + 5-Amino-1-(5-Phospho-D-ribosyl)imidazole-4-carboxamide ⇌ 5-Formamido-1-(5-phospho-D-ribosyl)imidazole-4-carboxamide + 5,6,7,8-Tetrahydrofolate  (cytosol)
   Genes: 1181753.3.155_12.peg

4. IMP Cyclohydrolase, EC 2.1.2.3, 3.5.4.10
   H2O + IMP ⇌ 5-Formamido-1-(5-phospho-D-ribosyl)imidazole-4-carboxamide  (cytosol)
   Genes: 1181753.3.155_12.peg

5. Glutamine Phosphoribosyldiphosphate Amidotransferase, EC 2.4.2.14
   L-glutamine + H2O + 5-Phospho-alpha-D-ribose 1-diphosphate → L-glutamate + Diphosphate + 5-Phospho-beta-D-ribosylamine  (cytosol)
   Genes: 1181753.3.3171.peg

6. phosphoribosylglycinamide synthetase, EC 6.3.4.13
   ATP + Glycine + 5-Phospho-beta-D-ribosylamine → ADP + N1-(5-Phospho-D-ribosyl)glycinamide + H+ + phosphate  (cytosol)
   Genes: 1181753.3.154.peg

7. phosphoribosylglycinamide formyltransferase, irreversible, EC 2.1.2.2
   10-Formyltetrahydrofolate + N1-(5-Phospho-D-ribosyl)glycinamide → N2-Formyl-N1-(5-phospho-D-ribosyl)glycinamide + H+ + 5,6,7,8-Tetrahydrofolate  (cytosol)
   Genes: 1181753.3.2643_4.peg or 1181753.3.3322_3.peg

8. Phosphoribosylformylglycinamidine Synthase, EC 6.3.5.3
   ATP + N2-Formyl-N1-(5-phospho-D-ribosyl)glycinamide + L-glutamine + H2O → ADP + 2-(Formamido)-N1-(5-phospho-D-ribosyl)acetamidine + L-glutamate + H+ + phosphate  (cytosol)
   Genes: 1181753.3.3382_5_6.peg or 1181753.3.3382_5_6.peg

9. phosphoribosylaminoimidazole synthase, EC 6.3.3.1
   ATP + 2-(Formamido)-N1-(5-phospho-D-ribosyl)acetamidine → ADP + 5-amino-1-(5-phospho-D-ribosyl)imidazole + 2 H+ + phosphate  (cytosol)
   Genes: 1181753.3.3321_8.peg

10. Phosphoribosylaminoimidazole carboxylase, EC 4.1.1.21
   5-amino-1-(5-phospho-D-ribosyl)imidazole + ATP + Bicarbonate → 5-amino-1-(5-phospho-D-ribosyl)imidazole-4-carboxylate + ADP + H+ + phosphate  (cytosol)
   Genes: 1181753.3.1279_9.peg or 1181753.3.1280_22.peg

11. phosphoribosylaminoimidazolesuccinocarboxamide synthase, EC 6.3.2.6
   5-amino-1-(5-phospho-D-ribosyl)imidazole-4-carboxylate + L-aspartate + ATP → (S)-2-[5-Amino-1-(5-phospho-D-ribosyl)imidazole-4-carboxamido]succinate + ADP + H+ + phosphate  (cytosol)
   Genes: 1181753.3.3309_10.peg

12. GAR transformylase-T, EC 2.1.2.-
   ATP + Formate + N1-(5-Phospho-D-ribosyl)glycinamide → ADP + N2-Formyl-N1-(5-phospho-D-ribosyl)glycinamide + H+ + phosphate  (cytosol)
   Genes: WP_000173504.1 or A15O_RS10570

13. Insosine Kinase, EC 2.7.1.73
   ATP + Inosine → ADP + H+ + IMP  (cytosol)
   Genes: A15O_RS17245

Subsystem: Purine synthesis